One subsystem of AGORA2 Streptococcus agalactiae str Gottschalk 13227, a genome-scale metabolic model of Streptococcus agalactiae str Gottschalk 13227, version 2.01: 14 reactions and 16 genes.

1. 5aizc decarboxylase, EC 4.1.1.21
   5-amino-1-(5-phospho-D-ribosyl)imidazole-4-carboxylate + proton -> 5-amino-1-(5-phospho-D-ribosyl)imidazole + Carbon dioxide  (cytosol)
   Genes: (unknown gene and SAG0210_RS117590) or SAG0210_RS117590
   MetaNetX MNXR81638

2. 5-Hydroxyisourate amidohydrolase
   5-Hydroxyisourate + Water <-> 5-Hydroxy-2-oxo-4-ureido-2,5-dihydro-1H-imidazole-5-carboxylate + proton  (cytosol)
   Genes: SAG0210_RS119570 or QOR44_RS05240 [WP_000275472.1]

3. Adenosine Deaminase, EC 3.5.4.4
   Adenosine + Water + proton -> Inosine + Ammonium  (cytosol)
   Genes: WP_000189639.1 or SAG0210_RS112930
   Rhea 24411; KEGG R01560; MetaNetX MNXR95432

4. Purine-Nucleoside Phosphorylase (Inosine), EC 2.4.2.1, 2.4.2.15
   Inosine + hydrogenphosphate <-> Hypoxanthine + alpha-D-Ribose 1-phosphate  (cytosol)
   Genes: (SAG0210_RS120245 or SAG0210_RS120255) or (deoD [WP_000022113.1] or WP_000173387.1 or WP_001866071.1)
   Rhea 27649; KEGG R01863; MetaNetX MNXR103347

5. Purine-Nucleoside Phosphorylase (Deoxyinosine), EC 2.4.2.1, 2.4.2.4
   Deoxyinosine + hydrogenphosphate <-> 2-Deoxy-D-ribose 1-phosphate + Hypoxanthine  (cytosol)
   Genes: (SAG0210_RS120255 or SAG0210_RS120245) or (WP_001866071.1 or WP_000173387.1 or deoD [WP_000022113.1])
   Rhea 27753; KEGG R02748; MetaNetX MNXR103348

6. Purine-Nucleoside Phosphorylase (Deoxyadenosine), EC 2.4.2.1
   2-deoxyadenosine + hydrogenphosphate <-> 2-Deoxy-D-ribose 1-phosphate + Adenine  (cytosol)
   Genes: (SAG0210_RS120255 or SAG0210_RS120245) or (deoD [WP_000022113.1] or WP_000173387.1 or WP_001866071.1)
   Rhea 27745; KEGG R02557; MetaNetX MNXR103344

7. Purine-Nucleoside Phosphorylase (Deoxyguanosine), EC 2.4.2.1, 2.4.2.4
   Deoxyguanosine + hydrogenphosphate <-> 2-Deoxy-D-ribose 1-phosphate + Guanine  (cytosol)
   Genes: (SAG0210_RS120245 or SAG0210_RS120255) or (WP_000173387.1 or deoD [WP_000022113.1] or WP_001866071.1)
   Rhea 27741; KEGG R01969; MetaNetX MNXR103346

8. Guanine Deaminase, EC 3.5.4.3
   Guanine + Water + proton -> Ammonium + Xanthine  (cytosol)
   Genes: WP_000189639.1 or SAG0210_RS112930
   Rhea 14668; KEGG R01676; MetaNetX MNXR100464

9. Xanthine hydrolysis
   Water + Xanthine <-> 5-Ureido-4-imidazole carboxylate + proton  (cytosol)
   Genes: SAG0210_RS112170

10. xanthine phosphoribosyltransferase, EC 2.4.2.22, 2.4.2.8
   5-Phospho-alpha-D-ribose 1-diphosphate + Xanthine -> Diphosphate + Xanthosine 5-phosphate  (cytosol)
   Genes: (SAG0210_RS121370 or hpt [WP_000892188.1]) or (QOR44_RS05425 [WP_000770389.1] or SAG0210_RS119755)
   KEGG R02142; MetaNetX MNXR105243

11. Purine-Nucleoside Phosphorylase (Guanosine), EC 2.4.2.1, 2.4.2.15
   Guanosine + hydrogenphosphate <-> Guanine + alpha-D-Ribose 1-phosphate  (cytosol)
   Genes: (SAG0210_RS120245 or SAG0210_RS120255) or (WP_000173387.1 or deoD [WP_000022113.1] or WP_001866071.1)
   Rhea 13236; KEGG R02147; MetaNetX MNXR103345

12. Purine nucleoside:orthophosphate ribosyltransferase
   Nebularine + hydrogenphosphate <-> Purine + alpha-D-Ribose 1-phosphate  (cytosol)
   Genes: WP_001866071.1 or deoD [WP_000022113.1] or WP_000173387.1

13. N-Formiminoglycine hydroxylase
   N-Formimidoylglycine <-> 4-Imidazolone + Water + proton  (cytosol)
   Genes: SAG0210_RS112170

14. 5-Nucleotidase (IMP), EC 3.1.3.5, 3.1.3.99
   Water + IMP -> Inosine + hydrogenphosphate  (cytosol)
   Genes: SAG0210_RS114210
   Rhea 27721; KEGG R01126; MetaNetX MNXR102030

Subsystem: Purine catabolism